A. balhimycina genome-scale model (Fxe/biomodels): Galactose metabolism
Organism: an organism or community that the file does not name
51 reactions and 15 genes.

1. alpha-galactosidase, EC 3.2.1.22
   EPM ⇌ GLAC + MAN  (cytoplasm)
   Genes: Contig1726.orf4

2. alpha-galactosidase, EC 3.2.1.22
   GGL ⇌ GL + GLAC  (cytoplasm)
   Genes: Contig1726.orf4

3. alpha-galactosidase, EC 3.2.1.22
   GGL ⇌ GL + GLAC  (cytoplasm)
   Genes: Contig1743.orf2

4. alpha-galactosidase, EC 3.2.1.22
   GGL ⇌ GL + GLAC  (cytoplasm)
   Genes: Contig1909.orf7

5. alpha-galactosidase, EC 3.2.1.22
   GGL ⇌ GL + GLAC  (cytoplasm)
   Genes: Contig1924.orf3

6. alpha-galactosidase, EC 3.2.1.22
   GGL ⇌ GL + GLAC  (cytoplasm)
   Genes: Contig1973.orf8

7. alpha-galactosidase, EC 3.2.1.22
   GGL ⇌ GL + GLAC  (cytoplasm)
   Genes: Contig2037.orf6

8. alpha-galactosidase, EC 3.2.1.22
   MELT ⇌ GLAC + SOT  (cytoplasm)
   Genes: Contig1726.orf4

9. alpha-galactosidase, EC 3.2.1.22
   EPM ⇌ GLAC + MAN  (cytoplasm)
   Genes: Contig1743.orf2

10. alpha-galactosidase, EC 3.2.1.22
   MELT ⇌ GLAC + SOT  (cytoplasm)
   Genes: Contig1743.orf2

11. alpha-galactosidase, EC 3.2.1.22
   EPM ⇌ GLAC + MAN  (cytoplasm)
   Genes: Contig1909.orf7

12. alpha-galactosidase, EC 3.2.1.22
   MELT ⇌ GLAC + SOT  (cytoplasm)
   Genes: Contig1909.orf7

13. alpha-galactosidase, EC 3.2.1.22
   EPM ⇌ GLAC + MAN  (cytoplasm)
   Genes: Contig1924.orf3

14. alpha-galactosidase, EC 3.2.1.22
   MELT ⇌ GLAC + SOT  (cytoplasm)
   Genes: Contig1924.orf3

15. alpha-galactosidase, EC 3.2.1.22
   EPM ⇌ GLAC + MAN  (cytoplasm)
   Genes: Contig1973.orf8

16. alpha-galactosidase, EC 3.2.1.22
   MELT ⇌ GLAC + SOT  (cytoplasm)
   Genes: Contig1973.orf8

17. alpha-galactosidase, EC 3.2.1.22
   EPM ⇌ GLAC + MAN  (cytoplasm)
   Genes: Contig2037.orf6

18. alpha-galactosidase, EC 3.2.1.22
   MELT ⇌ GLAC + SOT  (cytoplasm)
   Genes: Contig2037.orf6

19. alpha-galactosidase, EC 3.2.1.22
   GALACTINOL → GLAC + MI  (cytoplasm)
   Genes: Contig1726.orf4

20. alpha-galactosidase, EC 3.2.1.22
   MELI → GLAC + GLC  (cytoplasm)
   Genes: Contig1726.orf4

21. alpha-galactosidase, EC 3.2.1.22
   STACHYOSE → GLAC + RAF  (cytoplasm)
   Genes: Contig1726.orf4

22. alpha-galactosidase, EC 3.2.1.22
   RAF → GLAC + SUC  (cytoplasm)
   Genes: Contig1726.orf4

23. alpha-glucosidase, EC 3.2.1.20
   SUC → FRU + GLC  (cytoplasm)
   Genes: Contig1843.orf6

24. alpha-glucosidase, EC 3.2.1.20
   SUC → FRU + GLC  (cytoplasm)
   Genes: Contig1979.orf4

25. alpha-galactosidase, EC 3.2.1.22
   RAF → GLAC + SUC  (cytoplasm)
   Genes: Contig1743.orf2

26. alpha-galactosidase, EC 3.2.1.22
   RAF → GLAC + SUC  (cytoplasm)
   Genes: Contig1909.orf7

27. alpha-galactosidase, EC 3.2.1.22
   RAF → GLAC + SUC  (cytoplasm)
   Genes: Contig1924.orf3

28. alpha-galactosidase, EC 3.2.1.22
   RAF → GLAC + SUC  (cytoplasm)
   Genes: Contig1973.orf8

29. alpha-galactosidase, EC 3.2.1.22
   RAF → GLAC + SUC  (cytoplasm)
   Genes: Contig2037.orf6

30. alpha-galactosidase, EC 3.2.1.22
   GALACTINOL → GLAC + MI  (cytoplasm)
   Genes: Contig1743.orf2

31. alpha-galactosidase, EC 3.2.1.22
   MELI → GLAC + GLC  (cytoplasm)
   Genes: Contig1743.orf2

32. alpha-galactosidase, EC 3.2.1.22
   STACHYOSE → GLAC + RAF  (cytoplasm)
   Genes: Contig1743.orf2

33. alpha-galactosidase, EC 3.2.1.22
   GALACTINOL → GLAC + MI  (cytoplasm)
   Genes: Contig1909.orf7

34. alpha-galactosidase, EC 3.2.1.22
   MELI → GLAC + GLC  (cytoplasm)
   Genes: Contig1909.orf7

35. alpha-galactosidase, EC 3.2.1.22
   STACHYOSE → GLAC + RAF  (cytoplasm)
   Genes: Contig1909.orf7

36. alpha-galactosidase, EC 3.2.1.22
   GALACTINOL → GLAC + MI  (cytoplasm)
   Genes: Contig1924.orf3

37. alpha-galactosidase, EC 3.2.1.22
   MELI → GLAC + GLC  (cytoplasm)
   Genes: Contig1924.orf3

38. alpha-galactosidase, EC 3.2.1.22
   STACHYOSE → GLAC + RAF  (cytoplasm)
   Genes: Contig1924.orf3

39. alpha-galactosidase, EC 3.2.1.22
   GALACTINOL → GLAC + MI  (cytoplasm)
   Genes: Contig1973.orf8

40. alpha-galactosidase, EC 3.2.1.22
   MELI → GLAC + GLC  (cytoplasm)
   Genes: Contig1973.orf8

41. alpha-galactosidase, EC 3.2.1.22
   STACHYOSE → GLAC + RAF  (cytoplasm)
   Genes: Contig1973.orf8

42. alpha-galactosidase, EC 3.2.1.22
   GALACTINOL → GLAC + MI  (cytoplasm)
   Genes: Contig2037.orf6

43. alpha-galactosidase, EC 3.2.1.22
   MELI → GLAC + GLC  (cytoplasm)
   Genes: Contig2037.orf6

44. alpha-galactosidase, EC 3.2.1.22
   STACHYOSE → GLAC + RAF  (cytoplasm)
   Genes: Contig2037.orf6

45. beta-galatosidase, EC 3.2.1.23
   LACTOSE → GLAC + GLC  (cytoplasm)
   Genes: Contig1432.orf2

46. 6-phospho-beta-galactosidase, EC 3.2.1.85
   LAC6P ⇌ bDGLC + GAL6P  (cytoplasm)
   Genes: Contig2055.orf14

47. 6-phospho-beta-galactosidase, EC 3.2.1.85
   LAC6P ⇌ bDGLC + GAL6P  (cytoplasm)
   Genes: Contig1135.orf2

48. 6-phospho-beta-galactosidase, EC 3.2.1.85
   LAC6P ⇌ bDGLC + GAL6P  (cytoplasm)
   Genes: Contig1214.orf1

49. 6-phospho-beta-galactosidase, EC 3.2.1.85
   LAC6P ⇌ bDGLC + GAL6P  (cytoplasm)
   Genes: Contig1990.orf1

50. 6-phospho-beta-galactosidase, EC 3.2.1.85
   LAC6P ⇌ bDGLC + GAL6P  (cytoplasm)
   Genes: Contig2099.orf19

51. UDP-glucose 4-epimerase, EC 5.1.3.2
   UDPG ⇌ UDPGAL  (cytoplasm)
   Genes: Contig831.orf1